AGORA2 Escherichia coli KTE10: Fatty acid oxidation
Organism: Escherichia coli KTE10
21 reactions and 21 genes.

1. acetyl-CoA C-acyltransferase (butanoyl-CoA) (r), EC 2.3.1.16
   Acetyl-CoA + Butanoyl-CoA <-> 3-Oxohexanoyl-CoA + CoA  (cytosol)
   Genes: (WCM_RS17350 or WCM_RS02290 or WP_001515659.1 or WCM_RS01735 or WP_000438725.1) or (WCM_RS17350 or WCM_RS02290 or WCM_RS22235 or WCM_RS01735 or WP_000656029.1 or WP_000786547.1)

2. acetyl-CoA C-acyltransferase (hexanoyl-CoA) (r), EC 2.3.1.16
   Acetyl-CoA + Hexanoyl-CoA (n-C6:0CoA) <-> 3-Oxooctanoyl-CoA + CoA  (cytosol)
   Genes: WCM_RS17350 or WCM_RS02290 or WP_001515659.1 or WCM_RS01735 or WP_000438725.1

3. acetyl-CoA C-acyltransferase (octanoyl-CoA) (r), EC 2.3.1.16
   Acetyl-CoA + Octanoyl-CoA (n-C8:0CoA) <-> 3-Oxodecanoyl-CoA + CoA  (cytosol)
   Genes: WCM_RS17350 or WCM_RS02290 or WP_001515659.1 or WP_000438725.1 or WCM_RS01735

4. acetyl-CoA C-acyltransferase (decanoyl-CoA) (r), EC 2.3.1.16
   Acetyl-CoA + Decanoyl-CoA (n-C10:0CoA) <-> 3-Oxododecanoyl-CoA + CoA  (cytosol)
   Genes: WCM_RS17350 or WCM_RS02290 or WP_001515659.1 or WCM_RS01735 or WP_000438725.1

5. acetyl-CoA C-acyltransferase (dodecanoyl-CoA) (r), EC 2.3.1.16
   Acetyl-CoA + Dodecanoyl-CoA (n-C12:0CoA) <-> 3-Oxotetradecanoyl-CoA + CoA  (cytosol)
   Genes: WP_001515659.1 or WP_000438725.1 or WCM_RS01735 or WCM_RS17350 or WCM_RS02290

6. acetyl-CoA C-acyltransferase (tetradecanoyl-CoA) (r), EC 2.3.1.16
   Acetyl-CoA + Tetradecanoyl-CoA (n-C14:0CoA) <-> 3-oxopalmitoyl-CoA(4-) + CoA  (cytosol)
   Genes: WP_001515659.1 or WP_000438725.1 or WCM_RS01735 or WCM_RS17350 or WCM_RS02290

7. O-Acylcarnitine acylhydrolase
   H2O + O-Acylcarnitine <-> R total + L-Carnitine + H+  (cytosol)
   Genes: WP_000815435.1 or WCM_RS10665

8. crotonobetainyl-CoA: carnitine CoA transferase, EC 2.8.3.21
   L-Carnitine + crotonobetainyl-CoA <-> L-Carnitinyl-CoA + crotonobetaine  (cytosol)
   Genes: WCM_RS13975

9. Butyrobetainyl-CoA conversion to crotonobetainyl-CoA
   gamma-butyrobetainyl-CoA + NAD+ <-> crotonobetainyl-CoA + H+ + NADH  (cytosol)

10. Acylcoa Hydrolase, Cis, Cis-11, 14-Eicosadienoyl Coenzyme A
   cis,cis-11,14-eicosadienoyl-CoA + H2O -> CoA + Cis,Cis-11,14-Eicosadienoic Acid + H+  (cytosol)
   Genes: WCM_RS02915 or WCM_RS12490

11. (13Z,16Z)-Docosadi-13,16-enoyl-CoA hydrolase
   (13Z,16Z)-Docosadi-13,16-enoyl-CoA + H2O <-> CoA + 13,16-Docosadienoic acid + 2 H+  (cytosol)
   Genes: WCM_RS02915 or WCM_RS12490

12. fatty-acyl-ACP hydrolase, EC 3.1.2.21
   H2O + Octanoyl-ACP (n-C8:0ACP) -> acyl carrier protein + H+ + octanoate (n-C8:0)  (cytosol)
   Genes: WCM_RS02915 or WCM_RS12490

13. Acetyl Coenzyme A Acp Transacylase, EC 2.3.1.38
   acyl carrier protein + Acetyl-CoA <-> Acetyl-ACP + CoA  (cytosol)
   Genes: WCM_RS08490 and WCM_RS08510

14. fatty-acyl-ACP hydrolase
   Decanoyl-ACP (n-C10:0ACP) + H2O <-> acyl carrier protein + caprate + H+  (cytosol)
   Genes: WCM_RS12490 or WCM_RS02915

15. Malonyl Coenzyme A-Acp Transacylase, EC 2.3.1.85
   acyl carrier protein + Malonyl-CoA <-> CoA + Malonyl-[acyl-carrier protein]  (cytosol)
   Genes: WCM_RS08505

16. (3S)-3-Hydroxyacyl-CoA:NAD+ oxidoreductase
   (S)-3-Hydroxyacyl-CoA + NAD+ <-> 3-Oxoacyl-CoA + H+ + NADH  (cytosol)
   Genes: WCM_RS17345 or WCM_RS01740

17. Palmitoyl Coenzyme A Hydrolase, EC 3.1.2.2
   clupanodonyl CoA + H2O -> clupanodonic acid + CoA + H+  (cytosol)
   Genes: WCM_RS12490 or WCM_RS02915

18. Palmitoyl Coenzyme A Hydrolase, EC 3.1.2.2
   11Z,14Z,17Z-Eicosatrienoyl Coenzyme A + H2O -> 11,14,17-Eicosatrienoic acid + CoA + H+  (cytosol)
   Genes: WCM_RS02915 or WCM_RS12490

19. Palmitoyl Coenzyme A Hydrolase, EC 3.1.2.2
   adrenyl coenzyme A + H2O -> adrenic acid + CoA + H+  (cytosol)
   Genes: WCM_RS02915 or WCM_RS12490

20. Palmitoyl-CoA:retinol O-acyltransferase
   O2 + Palmitoyl-CoA (n-C16:0CoA) + All-trans-Retinol -> Retinyl Palmitate + CoA + H2O  (cytosol)
   Genes: WCM_RS01960 or WP_001515650.1

21. (5-Glutamyl)-Peptide:Amino-Acid 5-Glutamyltransferase Arachidonic Acid Metabolism, EC 3.4.19.14
   H2O + leukotriene C4(2-) <-> L-glutamate + Leukotriene D4  (cytosol)
   Genes: WP_000513775.1

Genes: WCM_RS17350, WCM_RS02290, WP_001515659.1, WCM_RS01735, WP_000438725.1, WCM_RS22235, WP_000656029.1, WP_000786547.1, WP_000815435.1, WCM_RS10665, WCM_RS08490, WCM_RS08510, WCM_RS02915, WCM_RS12490, WCM_RS13975, WCM_RS17345, WCM_RS01740, WCM_RS08505, WCM_RS01960, WP_001515650.1, WP_000513775.1